Cardiolipin Biosynthesis CL(i-16:0/17:0/24:0/i-24:0) (PW323663)

Organism: Mus musculus
Category: Metabolic
Propagated by homology from PW239652

Summary
Cardiolipin (CL) is an important component of the inner mitochondrial membrane where it constitutes about 20% of the total lipid composition. It is essential for the optimal function of numerous enzymes that are involved in mitochondrial energy metabolism (Wikipedia). Cardiolipin biosynthesis occurs mainly in the mitochondria, but there also exists an alternative synthesis route for CDP-diacylglycerol that takes place in the endoplasmic reticulum. This second route may supplement this pathway. All membrane-localized enzymes are coloured dark green in the image. First, dihydroxyacetone phosphate (or glycerone phosphate) from glycolysis is used by the cytosolic enzyme glycerol-3-phosphate dehydrogenase [NAD(+)] to synthesize sn-glycerol 3-phosphate. Second, the mitochondrial outer membrane enzyme glycerol-3-phosphate acyltransferase esterifies an acyl-group to the sn-1 position of sn-glycerol 3-phosphate to form 1-acyl-sn-glycerol 3-phosphate (lysophosphatidic acid or LPA). Third, the enzyme 1-acyl-sn-glycerol-3-phosphate acyltransferase converts LPA into phosphatidic acid (PA or 1,2-diacyl-sn-glycerol 3-phosphate) by esterifying an acyl-group to the sn-2 position of the glycerol backbone. PA is then transferred to the inner mitochondrial membrane to continue cardiolipin synthesis. Fourth, magnesium-dependent phosphatidate cytidylyltransferase catalyzes the conversion of PA into CDP-diacylglycerol. Fifth, CDP-diacylglycerol--glycerol-3-phosphate 3-phosphatidyltransferase synthesizes phosphatidylglycerophosphate (PGP). Sixth, phosphatidylglycerophosphatase and protein-tyrosine phosphatase dephosphorylates PGP to form phosphatidylglycerol (PG). Last, cardiolipin synthase catalyzes the synthesis of cardiolipin by transferring a phosphatidyl group from a second CDP-diacylglycerol to PG. It requires a divalent metal cation cofactor.

Proteins
Glycerol-3-phosphate dehydrogenase [NAD(+)], cytoplasmic (Gpd1, P13707); Glycerol-3-phosphate dehydrogenase [NAD(+)], cytoplasmic (Gpd1, Q5DTS5); 1-Acyl-sn-glycerol-3-phosphate acyltransferase epsilon (Agpat5, Q9D1E8); 1-acyl-sn-glycerol-3-phosphate acyltransferase epsilon (Agpat5, Q8CGN6); Phosphatidate cytidylyltransferase 2 (Cds2, Q99L43); Phosphatidate cytidylyltransferase 2 (Cds2, Q6NSU1); CDP-diacylglycerol--glycerol-3-phosphate 3-phosphatidyltransferase, mitochondrial (Pgs1, Q8BHF7); CDP-diacylglycerol--glycerol-3-phosphate 3-phosphatidyltransferase, mitochondrial (Pgs1, Q8R4R7); Phosphatidylglycerophosphatase and protein-tyrosine phosphatase 1 (Ptpmt1, Q66GT5); Phosphatidylglycerophosphatase and protein-tyrosine phosphatase 1 (Ptpmt1, Q9D622); Glycerol-3-phosphate acyltransferase; Cardiolipin synthase

Genes in the diagram
Gpam, Crls1

Metabolites
Coenzyme A; Cytidine monophosphate; Cytidine triphosphate; Dihydroxyacetone phosphate; Glycerol 3-phosphate; Heptadecanoyl-CoA; Hydrogen Ion; Isohexadecanoyl-CoA; NAD; NADH; PG(16:0/16:0); Phosphate; Pyrophosphate; Water

Reactions among these elements
1. Dihydroxyacetone phosphate + NADH => Glycerol 3-phosphate + NAD; enzyme: Glycerol-3-phosphate dehydrogenase [NAD(+)], cytoplasmic (Gpd1)